Lipopolysaccharide biosynthesis in Tistrella mobilis KA081020-065
Subsystem of KBase model GCF_000264455.2, a genome-scale metabolic model of Tistrella mobilis KA081020-065. It holds 18 reactions and 11 genes.
The model file names no subsystems; reactions are grouped by the subsystem or pathway that their identifiers have in BiGG, VMH, KEGG or MetaCyc, so a group may be only a fragment of its pathway.

- H2O + Phosphoenolpyruvate + D-Arabinose5-phosphate → Phosphate + 3-Deoxy-D-manno-octulosonate8-phosphate in the cytosol. phosphoenolpyruvate:D-arabinose-5-phosphate C-(1-carboxyvinyl)transferase (phosphate-hydrolysing, 2-carboxy-2-oxoethyl-forming) (EC 2.5.1.55, 4.1.2.16), encoded by TMO_RS08780.
- H2O + 3-Deoxy-D-manno-octulosonate8-phosphate → Phosphate + KDO in the cytosol. 3-Deoxy-D-manno-octulosonate-8-phosphate 8-phosphohydrolase (EC 3.1.3.45), no gene assigned.
- CTP + KDO → PPi + H+ + CMP-KDO in the cytosol. CTP:3-deoxy-D-manno-octulosonate cytidylyltransferase (EC 2.7.7.38), encoded by TMO_RS16080.
- CMP-KDO + KDO-lipid IV(A) → CMP + H+ + kdo2-lipid iva in the cytosol. CMP-3-deoxy-D-manno-oct-2-ulosonate:(KDO)-lipid IVA 3-deoxy-D-manno-oct-2-ulosonate transferase (EC 2.4.99.13), no gene assigned.
- kdo2-lipid iva + Dodecanoyl-ACP → Lauroyl-KDO2-lipid IV(A) + ACP in the cytosol. Endotoxin Synthesis (lauroyl transferase) (EC 2.3.1.-, 2.3.1.241), encoded by TMO_RS14290.
- Lauroyl-KDO2-lipid IV(A) + Myristoyl-ACP → kdo2-lipid a + ACP in the cytosol. Endotoxin Synthesis (myristoyl transferase) (EC 2.3.1.-), no gene assigned.
- CMP-KDO + Lipid IV(A) → CMP + H+ + KDO-lipid IV(A) in the cytosol. CMP-3-deoxy-D-manno-oct-2-ulosonate:lipid IVA 3-deoxy-D-manno-oct-2-ulosonate transferase (EC 2.4.99.12), no gene assigned.
- UDP-N-acetylglucosamine + H+ + HMA → UDP-3-O-(beta-hydroxymyristoyl)-N-acetylglucosamine + ACP in the cytosol. (R)-3-Hydroxytetradecanoly-[acyl-carrier-protein]:UDP-N-acetyl-glucosamine 3-O-(3-hydroxytetradecanoyl)transferase (EC 2.3.1.129), encoded by TMO_RS08895.
- H2O + UDP-3-O-(beta-hydroxymyristoyl)-N-acetylglucosamine ⇌ Acetate + UDP-3-O-(beta-hydroxymyristoyl)-D-glucosamine in the cytosol. UDP-3-O-[(3R)-3-hydroxymyristoyl]-N-acetylglucosamine amidohydrolase (EC 3.5.1.108), encoded by TMO_RS24960.
- UDP-3-O-(beta-hydroxymyristoyl)-D-glucosamine + HMA → UDP-2,3-bis(3-hydroxytetradecanoyl)glucosamine + ACP in the cytosol. (3R)-3-hydroxymyristoyl-[acyl-carrier protein]:UDP-3-O-[(3R)-3-hydroxymyristoyl]-alpha-D-glucosamine N-acetyltransferase (EC 2.3.1.191), encoded by TMO_RS08905.
- UDP-2,3-bis(3-hydroxytetradecanoyl)glucosamine + Lipid X ⇌ UDP + Lipid A disaccharide in the cytosol. UDP-2,3-bis(3-hydroxytetradecanoyl)glucosamine:2,3-bis-(3-hydroxytetradecanoyl)-alpha-D-glucosaminyl-1-phosphate 2,3-bis(3-hydroxytetradecanoyl)-glucosaminyltransferase (EC 2.4.1.182), encoded by TMO_RS13515 and TMO_RS08885.
- ATP + Lipid A disaccharide ⇌ ADP + H+ + Lipid IV(A) in the cytosol. ATP:2,3,2',3'-tetrakis(3-hydroxytetradecanoyl)-D-glucosaminyl-beta-D-1,6-glucosaminyl-alpha-phosphate 4-O'-phosphotransferase (EC 2.7.1.130), encoded by TMO_RS14285.
- H2O + UDP-2,3-bis(3-hydroxytetradecanoyl)glucosamine → 2 H+ + UMP + Lipid X in the cytosol. UDP-2,3-bis[(3R)-3-hydroxymyristoyl]-alpha-D-glucosamine 2,3-bis[(3R)-3-hydroxymyristoyl]-beta-D-glucosaminyl 1-phosphate phosphohydrolase (EC 3.6.1.54), no gene assigned.
- Sedoheptulose7-phosphate → D-Glycero-D-manno-heptose7-phosphate in the cytosol. D-glycero-beta-D-manno-heptose-7-phosphate aldose-ketose-isomerase (EC 5.3.1.28), no gene assigned.
- ATP + D-Glycero-D-manno-heptose7-phosphate → ADP + H+ + D-Glycero-D-manno-heptose1-7-bisphosphate in the cytosol. ATP:D-glycero-beta-D-manno-heptose 7-phosphate 1-phosphotransferase (EC 2.7.1.167), no gene assigned.
- H2O + D-Glycero-D-manno-heptose1-7-bisphosphate → Phosphate + D-Glycero-D-manno-heptose1-phosphate in the cytosol. D-glycero-beta-D-manno-heptose 1,7-bisphosphate 7-phosphohydrolase (EC 3.1.3.82), encoded by TMO_RS02470.
- ATP + D-Glycero-D-manno-heptose1-phosphate → PPi + ADP-D-glycero-D-manno-heptose in the cytosol. ATP:D-glycero-beta-D-manno-heptose 1-phosphate adenylyltransferase (EC 2.7.7.70), no gene assigned.
- ADP-D-glycero-D-manno-heptose ⇌ ADP-L-glycero-D-manno-heptose in the cytosol. ADP-D-glycero-D-manno-heptose 6-epimerase (EC 5.1.3.20), encoded by TMO_RS03470.

Genes: TMO_RS14285, TMO_RS08780, TMO_RS02470, TMO_RS13515, TMO_RS08885, TMO_RS08905, TMO_RS24960, TMO_RS16080, TMO_RS14290, TMO_RS08895, TMO_RS03470